Shewanella_baltica_S15_bc12__testmultiplegenomes_RAST_fbamodel_SEED_model (TheMEMOLab/SalmonMicrobialGenomeAtlas_SMGA): Alanine, aspartate and glutamate metabolism
Organism: Shewanella baltica
21 reactions and 38 genes.
The model file names no subsystems; reactions are grouped by the subsystem or pathway that their identifiers have in BiGG, VMH, KEGG or MetaCyc, so a group may be only a fragment of its pathway.

reaction | equation | compartment | EC | gene rule | PMID
Succinate-semialdehyde:NADP+ oxidoreductase | H2O + NADP + 4-Oxobutanoate -> NADPH + Succinate + 2 H+ | cytosol_0 | 1.2.1.16, 1.2.1.79 | Shewanella_baltica_S15_bc12__testmultiplegenomes.RAST.CDS.3332 | -
L-Alanine:glyoxylate aminotransferase | L-Alanine + Glyoxalate <-> Pyruvate + Glycine | cytosol_0 | 2.6.1.44 | Shewanella_baltica_S15_bc12__testmultiplegenomes.RAST.CDS.341 | -
L-Alanine:2-oxoglutarate aminotransferase | 2-Oxoglutarate + L-Alanine <-> Pyruvate + L-Glutamate | cytosol_0 | 2.6.1.2 | Shewanella_baltica_S15_bc12__testmultiplegenomes.RAST.CDS.2162 | -
L-Alanine:NAD+ oxidoreductase (deaminating) | H2O + NAD + L-Alanine <-> NADH + NH3 + Pyruvate + H+ | cytosol_0 | 1.4.1.1 | Shewanella_baltica_S15_bc12__testmultiplegenomes.RAST.CDS.2288 | -
L glutamine D fructose 6 phosphate isomerase deaminating | L-Glutamine + D-fructose-6-phosphate <-> L-Glutamate + D-Glucosamine phosphate | cytosol_0 | 2.6.1.16 | Shewanella_baltica_S15_bc12__testmultiplegenomes.RAST.CDS.4700 | -
L-Glutamate:NAD+ oxidoreductase (deaminating) | H2O + NAD + L-Glutamate <-> NADH + NH3 + 2-Oxoglutarate + H+ | cytosol_0 | 1.4.1.2, 1.4.1.3, 1.4.1.4 | Shewanella_baltica_S15_bc12__testmultiplegenomes.RAST.CDS.2539 | -
L-Glutamate:NADP+ oxidoreductase (deaminating) | H2O + NADP + L-Glutamate <-> NADPH + NH3 + 2-Oxoglutarate + H+ | cytosol_0 | 1.4.1.3, 1.4.1.4 | (Shewanella_baltica_S15_bc12__testmultiplegenomes.RAST.CDS.4386 or Shewanella_baltica_S15_bc12__testmultiplegenomes.RAST.CDS.4477 or Shewanella_baltica_S15_bc12__testmultiplegenomes.RAST.CDS.295 or Shewanella_baltica_S15_bc12__testmultiplegenomes.RAST.CDS.296 or Shewanella_baltica_S15_bc12__testmultiplegenomes.RAST.CDS.3813 or Shewanella_baltica_S15_bc12__testmultiplegenomes.RAST.CDS.740 or Shewanella_baltica_S15_bc12__testmultiplegenomes.RAST.CDS.1216 or Shewanella_baltica_S15_bc12__testmultiplegenomes.RAST.CDS.4290 or Shewanella_baltica_S15_bc12__testmultiplegenomes.RAST.CDS.1700 or Shewanella_baltica_S15_bc12__testmultiplegenomes.RAST.CDS.1008) or Shewanella_baltica_S15_bc12__testmultiplegenomes.RAST.CDS.1215 | -
L-Aspartate:2-oxoglutarate aminotransferase | 2-Oxoglutarate + L-Aspartate <-> L-Glutamate + Oxaloacetate | cytosol_0 | 2.6.1.1 | Shewanella_baltica_S15_bc12__testmultiplegenomes.RAST.CDS.2187 or (Shewanella_baltica_S15_bc12__testmultiplegenomes.RAST.CDS.3524 or Shewanella_baltica_S15_bc12__testmultiplegenomes.RAST.CDS.2374 or Shewanella_baltica_S15_bc12__testmultiplegenomes.RAST.CDS.2187 or Shewanella_baltica_S15_bc12__testmultiplegenomes.RAST.CDS.2472) | -
L-Glutamate:ammonia ligase (ADP-forming) | ATP + NH3 + L-Glutamate -> ADP + Phosphate + L-Glutamine + H+ | cytosol_0 | 6.3.1.2 | Shewanella_baltica_S15_bc12__testmultiplegenomes.RAST.CDS.2165 or Shewanella_baltica_S15_bc12__testmultiplegenomes.RAST.CDS.4346 | -
L-aspartate:L-glutamine amido-ligase (AMP-forming) | H2O + ATP + L-Aspartate + L-Glutamine -> PPi + AMP + L-Glutamate + 2 H+ + L-Asparagine | cytosol_0 | 6.3.5.4 | Shewanella_baltica_S15_bc12__testmultiplegenomes.RAST.CDS.1826 | -
L glutamate 1 carboxy lyase 4 aminobutanoate forming | L-Glutamate + H+ -> CO2 + GABA | cytosol_0 | 4.1.1.15 | Shewanella_baltica_S15_bc12__testmultiplegenomes.RAST.CDS.1607 | -
L-Glutamate:NADP+ oxidoreductase (transaminating) | NADP + 2 L-Glutamate <-> NADPH + 2-Oxoglutarate + L-Glutamine + H+ | cytosol_0 | 1.4.1.13 | Shewanella_baltica_S15_bc12__testmultiplegenomes.RAST.CDS.1215 and (Shewanella_baltica_S15_bc12__testmultiplegenomes.RAST.CDS.740 or Shewanella_baltica_S15_bc12__testmultiplegenomes.RAST.CDS.3813 or Shewanella_baltica_S15_bc12__testmultiplegenomes.RAST.CDS.4290 or Shewanella_baltica_S15_bc12__testmultiplegenomes.RAST.CDS.1216 or Shewanella_baltica_S15_bc12__testmultiplegenomes.RAST.CDS.1008 or Shewanella_baltica_S15_bc12__testmultiplegenomes.RAST.CDS.1700 or Shewanella_baltica_S15_bc12__testmultiplegenomes.RAST.CDS.4386 or Shewanella_baltica_S15_bc12__testmultiplegenomes.RAST.CDS.4477 or Shewanella_baltica_S15_bc12__testmultiplegenomes.RAST.CDS.295 or Shewanella_baltica_S15_bc12__testmultiplegenomes.RAST.CDS.296) | -
L-Glutamine amidohydrolase | H2O + L-Glutamine -> NH3 + L-Glutamate | cytosol_0 | 3.5.1.2, 3.5.1.38, 6.3.5.4 | Shewanella_baltica_S15_bc12__testmultiplegenomes.RAST.CDS.1342 or Shewanella_baltica_S15_bc12__testmultiplegenomes.RAST.CDS.999 or Shewanella_baltica_S15_bc12__testmultiplegenomes.RAST.CDS.998 | -
L-Asparagine amidohydrolase | H2O + L-Asparagine -> NH3 + L-Aspartate | cytosol_0 | 3.5.1.1, 3.5.1.38 | Shewanella_baltica_S15_bc12__testmultiplegenomes.RAST.CDS.2389 or Shewanella_baltica_S15_bc12__testmultiplegenomes.RAST.CDS.3934 | -
L-Aspartic acid:oxygen oxidoreductase (deaminating) | H2O + O2 + L-Aspartate -> NH3 + H2O2 + Oxaloacetate | cytosol_0 | 1.4.3.16, 1.4.3.2 | Shewanella_baltica_S15_bc12__testmultiplegenomes.RAST.CDS.1234 or Shewanella_baltica_S15_bc12__testmultiplegenomes.RAST.CDS.1235 | -
L-Citrulline:L-aspartate ligase (AMP-forming) | ATP + L-Aspartate + Citrulline -> PPi + AMP + 2 H+ + L-Argininosuccinate | cytosol_0 | 6.3.4.5 | Shewanella_baltica_S15_bc12__testmultiplegenomes.RAST.CDS.251 | -
2 Nomega L argininosuccinate arginine lyase fumarate forming | L-Argininosuccinate <-> L-Arginine + Fumarate | cytosol_0 | 4.3.2.1 | Shewanella_baltica_S15_bc12__testmultiplegenomes.RAST.CDS.252 | -
L-Aspartate ammonia-lyase | L-Aspartate <-> NH3 + Fumarate | cytosol_0 | 3.5.1.38, 4.3.1.1 | Shewanella_baltica_S15_bc12__testmultiplegenomes.RAST.CDS.3935 | -
Succinate-semialdehyde:NAD+ oxidoreductase | H2O + NAD + 4-Oxobutanoate -> NADH + Succinate + 2 H+ | cytosol_0 | 1.2.1.16, 1.2.1.24 | Shewanella_baltica_S15_bc12__testmultiplegenomes.RAST.CDS.3529 | -
Carbon dioxide ammonia ligase ADP forming carbamate phosphorylating | H2O + 2 ATP + CO2 + NH3 -> 2 ADP + Phosphate + 3 H+ + Carbamoylphosphate | cytosol_0 | 6.3.4.16, 6.3.4.16- | Shewanella_baltica_S15_bc12__testmultiplegenomes.RAST.CDS.1185 | -
S 1 pyrroline 5 carboxylate NADP plus oxidoreductase | 2 H2O + NADP + 1-Pyrroline-5-carboxylate -> NADPH + L-Glutamate + H+ | cytosol_0 | 1.5.1.12 | Shewanella_baltica_S15_bc12__testmultiplegenomes.RAST.CDS.3642 | -

Genes: Shewanella_baltica_S15_bc12__testmultiplegenomes.RAST.CDS.3332, Shewanella_baltica_S15_bc12__testmultiplegenomes.RAST.CDS.1234, Shewanella_baltica_S15_bc12__testmultiplegenomes.RAST.CDS.1235, Shewanella_baltica_S15_bc12__testmultiplegenomes.RAST.CDS.1826, Shewanella_baltica_S15_bc12__testmultiplegenomes.RAST.CDS.2162, Shewanella_baltica_S15_bc12__testmultiplegenomes.RAST.CDS.252, Shewanella_baltica_S15_bc12__testmultiplegenomes.RAST.CDS.341, Shewanella_baltica_S15_bc12__testmultiplegenomes.RAST.CDS.4700, Shewanella_baltica_S15_bc12__testmultiplegenomes.RAST.CDS.2539, Shewanella_baltica_S15_bc12__testmultiplegenomes.RAST.CDS.3529, Shewanella_baltica_S15_bc12__testmultiplegenomes.RAST.CDS.2165, Shewanella_baltica_S15_bc12__testmultiplegenomes.RAST.CDS.4346, Shewanella_baltica_S15_bc12__testmultiplegenomes.RAST.CDS.1185, Shewanella_baltica_S15_bc12__testmultiplegenomes.RAST.CDS.1342, Shewanella_baltica_S15_bc12__testmultiplegenomes.RAST.CDS.999, Shewanella_baltica_S15_bc12__testmultiplegenomes.RAST.CDS.998, Shewanella_baltica_S15_bc12__testmultiplegenomes.RAST.CDS.4386, Shewanella_baltica_S15_bc12__testmultiplegenomes.RAST.CDS.4477, Shewanella_baltica_S15_bc12__testmultiplegenomes.RAST.CDS.295, Shewanella_baltica_S15_bc12__testmultiplegenomes.RAST.CDS.296, Shewanella_baltica_S15_bc12__testmultiplegenomes.RAST.CDS.3813, Shewanella_baltica_S15_bc12__testmultiplegenomes.RAST.CDS.740, Shewanella_baltica_S15_bc12__testmultiplegenomes.RAST.CDS.1216, Shewanella_baltica_S15_bc12__testmultiplegenomes.RAST.CDS.4290, Shewanella_baltica_S15_bc12__testmultiplegenomes.RAST.CDS.1700, Shewanella_baltica_S15_bc12__testmultiplegenomes.RAST.CDS.1008, Shewanella_baltica_S15_bc12__testmultiplegenomes.RAST.CDS.1215, Shewanella_baltica_S15_bc12__testmultiplegenomes.RAST.CDS.2288, Shewanella_baltica_S15_bc12__testmultiplegenomes.RAST.CDS.2187, Shewanella_baltica_S15_bc12__testmultiplegenomes.RAST.CDS.3524, Shewanella_baltica_S15_bc12__testmultiplegenomes.RAST.CDS.2374, Shewanella_baltica_S15_bc12__testmultiplegenomes.RAST.CDS.2472, Shewanella_baltica_S15_bc12__testmultiplegenomes.RAST.CDS.1607, Shewanella_baltica_S15_bc12__testmultiplegenomes.RAST.CDS.251, Shewanella_baltica_S15_bc12__testmultiplegenomes.RAST.CDS.2389, Shewanella_baltica_S15_bc12__testmultiplegenomes.RAST.CDS.3934, Shewanella_baltica_S15_bc12__testmultiplegenomes.RAST.CDS.3935, Shewanella_baltica_S15_bc12__testmultiplegenomes.RAST.CDS.3642